Cysteine Metabolism in Limosilactobacillus reuteri
Subsystem of Lreu_lpuph (Lactobacillus_reuteri_MM41A_GEM), a genome-scale metabolic model of Limosilactobacillus reuteri. It holds 4 reactions and 8 genes.
The model file names no subsystems; reactions are grouped by the subsystem or pathway that their identifiers have in BiGG, VMH, KEGG or MetaCyc, so a group may be only a fragment of its pathway.

reaction | equation | compartment | EC | gene rule | PMID
CYSSADS: L-cysteine sulfinic acid desulfurase | 3-Sulfino-L-alanine + 2 H+ -> L-Alanine + Sulfur dioxide | cytosol | 4.1.1.12, 4.4.1.1 | b2810_missing or ECQ_RS0104275 | -
SULR: sulfite reductase (Flavodoxin) | 5 H+ + 3 Nicotinamide adenine dinucleotide phosphate - reduced + Sulfite -> 3 H2O + Hydrogen sulfide + 3 Nicotinamide adenine dinucleotide phosphate | cytosol | 1.8.1.2 | ECQ_RS0100155 | -
CYSS: Cysteine synthase | O-Acetyl-L-serine + Hydrogen sulfide -> Acetate + L-Cysteine + H+ | cytosol | 2.5.1.47, 2.5.1.65 | ((ECQ_RS0101370 or LLMG_RS08910_missing) or (b2421_missing or ECQ_RS0101370)) or ECQ_RS0108700 | -
CYSDS: Cysteine Desulfhydrase | L-Cysteine + H2O -> Hydrogen sulfide + Ammonium + Pyruvate | cytosol | 4.4.1.1, 4.4.1.28, 4.4.1.8 | ECQ_RS0101655 | -